A KEGG organism pathway
Organism: Acinetobacter baumannii MDR-ZJ06 (Prokaryotes > Bacteria > other Gammaproteobacteria > Acinetobacter)
Projected from a reference pathway through KEGG orthologs, so not all of it need apply to this organism.

Reaction sequence 1
1) Pyruvate => (S)-2-Acetolactate. (S)-2-Acetolactate + CO2 <=> 2 Pyruvate (R00226, EC 2.2.1.6). Catalysed by acetolactate synthase I/II/III large subunit: ABZJ_00582, ABZJ_01059; acetolactate synthase I/III small subunit: ilvN (ABZJ_00583).
2) (S)-2-Acetolactate <=> 3-Hydroxy-3-methyl-2-oxobutanoic acid (R05071, EC 1.1.1.86). Catalysed by ketol-acid reductoisomerase: ilvC (ABZJ_00584).
3) 3-Hydroxy-3-methyl-2-oxobutanoic acid => (R)-2,3-Dihydroxy-3-methylbutanoate. (R)-2,3-Dihydroxy-3-methylbutanoate + NADP+ <=> 3-Hydroxy-3-methyl-2-oxobutanoic acid + NADPH + H+ (R04440, EC 1.1.1.86). Catalysed by ketol-acid reductoisomerase: ilvC.
  Alternative to steps 2-3: (S)-2-Acetolactate => (R)-2,3-Dihydroxy-3-methylbutanoate. (R)-2,3-Dihydroxy-3-methylbutanoate + NADP+ <=> (S)-2-Acetolactate + NADPH + H+ (R04439, EC 1.1.1.86). Catalysed by ketol-acid reductoisomerase: ilvC.
4) (R)-2,3-Dihydroxy-3-methylbutanoate => 3-Methyl-2-oxobutanoic acid. (R)-2,3-Dihydroxy-3-methylbutanoate <=> 3-Methyl-2-oxobutanoic acid + H2O (R04441, EC 4.2.1.9). Catalysed by dihydroxy-acid dehydratase: ABZJ_03845.
5) 3-Methyl-2-oxobutanoic acid <=> L-Valine. L-Valine + 2-Oxoglutarate <=> 3-Methyl-2-oxobutanoic acid + L-Glutamate (R01214, EC 2.6.1.42). Catalysed by branched-chain amino acid aminotransferase: ABZJ_03339.
6) New starting compound: 2-Oxobutanoate => (S)-2-Aceto-2-hydroxybutanoate. Pyruvate + 2-Oxobutanoate <=> (S)-2-Aceto-2-hydroxybutanoate + CO2 (R08648, EC 2.2.1.6). Catalysed by acetolactate synthase I/II/III large subunit: ABZJ_00582, ABZJ_01059; acetolactate synthase I/III small subunit: ilvN.
7) (S)-2-Aceto-2-hydroxybutanoate <=> (R)-3-Hydroxy-3-methyl-2-oxopentanoate (R05069, EC 1.1.1.86). Catalysed by ketol-acid reductoisomerase: ilvC.
8) (R)-3-Hydroxy-3-methyl-2-oxopentanoate => (R)-2,3-Dihydroxy-3-methylpentanoate. (R)-2,3-Dihydroxy-3-methylpentanoate + NADP+ <=> (R)-3-Hydroxy-3-methyl-2-oxopentanoate + NADPH + H+ (R05068, EC 1.1.1.86). Catalysed by ketol-acid reductoisomerase: ilvC.
9) (R)-2,3-Dihydroxy-3-methylpentanoate => (S)-3-Methyl-2-oxopentanoic acid. (R)-2,3-Dihydroxy-3-methylpentanoate <=> (S)-3-Methyl-2-oxopentanoic acid + H2O (R05070, EC 4.2.1.9). Catalysed by dihydroxy-acid dehydratase: ABZJ_03845.
10) (S)-3-Methyl-2-oxopentanoic acid <=> L-Isoleucine. L-Isoleucine + 2-Oxoglutarate <=> (S)-3-Methyl-2-oxopentanoic acid + L-Glutamate (R02199, EC 2.6.1.42). Catalysed by branched-chain amino acid aminotransferase: ABZJ_03339.

Reaction sequence 2
1) L-Aspartate => 4-Phospho-L-aspartate. ATP + L-Aspartate <=> ADP + 4-Phospho-L-aspartate (R00480, EC 2.7.2.4). Catalysed by aspartate kinase: ABZJ_01311.
2) 4-Phospho-L-aspartate => L-Aspartate 4-semialdehyde. L-Aspartate 4-semialdehyde + Orthophosphate + NADP+ <=> 4-Phospho-L-aspartate + NADPH + H+ (R02291, EC 1.2.1.11). Catalysed by aspartate-semialdehyde dehydrogenase: asd (ABZJ_00468).
3) L-Aspartate 4-semialdehyde => (2S,4S)-4-Hydroxy-2,3,4,5-tetrahydrodipicolinate. L-Aspartate 4-semialdehyde + Pyruvate <=> (2S,4S)-4-Hydroxy-2,3,4,5-tetrahydrodipicolinate + H2O (R10147, EC 4.3.3.7). Catalysed by 4-hydroxy-tetrahydrodipicolinate synthase: ABZJ_00226, ABZJ_01010, ABZJ_03809.
4) (2S,4S)-4-Hydroxy-2,3,4,5-tetrahydrodipicolinate => 2,3,4,5-Tetrahydrodipicolinate. 2,3,4,5-Tetrahydrodipicolinate + NAD+ + H2O <=> (2S,4S)-4-Hydroxy-2,3,4,5-tetrahydrodipicolinate + NADH + H+ (R04198, EC 1.17.1.8). Catalysed by 4-hydroxy-tetrahydrodipicolinate reductase: ABZJ_03833. Alternatively: 2,3,4,5-Tetrahydrodipicolinate + NADP+ + H2O <=> (2S,4S)-4-Hydroxy-2,3,4,5-tetrahydrodipicolinate + NADPH + H+ (R04199, EC 1.17.1.8). Catalysed by 4-hydroxy-tetrahydrodipicolinate reductase: ABZJ_03833.
5) 2,3,4,5-Tetrahydrodipicolinate => N-Succinyl-2-L-amino-6-oxoheptanedioate. Succinyl-CoA + 2,3,4,5-Tetrahydrodipicolinate + H2O <=> CoA + N-Succinyl-2-L-amino-6-oxoheptanedioate (R04365, EC 2.3.1.117). Catalysed by 2,3,4,5-tetrahydropyridine-2,6-dicarboxylate N-succinyltransferase: dapD (ABZJ_02998).
6) N-Succinyl-2-L-amino-6-oxoheptanedioate => N-Succinyl-LL-2,6-diaminoheptanedioate. N-Succinyl-LL-2,6-diaminoheptanedioate + 2-Oxoglutarate <=> N-Succinyl-2-L-amino-6-oxoheptanedioate + L-Glutamate (R04475, EC 2.6.1.17). Catalysed by acetylornithine/N-succinyldiaminopimelate aminotransferase: ABZJ_02232; N-succinyldiaminopimelate aminotransferase: dapC (ABZJ_01672).
7) N-Succinyl-LL-2,6-diaminoheptanedioate => LL-2,6-Diaminoheptanedioate. N-Succinyl-LL-2,6-diaminoheptanedioate + H2O <=> Succinate + LL-2,6-Diaminoheptanedioate (R02734, EC 3.5.1.18). Catalysed by succinyl-diaminopimelate desuccinylase: ABZJ_03240.
8) LL-2,6-Diaminoheptanedioate <=> meso-2,6-Diaminoheptanedioate (R02735, EC 5.1.1.7). Catalysed by diaminopimelate epimerase: ABZJ_03059.
9) meso-2,6-Diaminoheptanedioate => L-Lysine. meso-2,6-Diaminoheptanedioate <=> L-Lysine + CO2 (R00451, EC 4.1.1.20). Catalysed by diaminopimelate decarboxylase: lysA (ABZJ_03060).

Reaction sequence 3
1) Phosphoenolpyruvate + D-Erythrose 4-phosphate => 2-Dehydro-3-deoxy-D-arabino-heptonate 7-phosphate. Phosphoenolpyruvate + D-Erythrose 4-phosphate + H2O <=> 2-Dehydro-3-deoxy-D-arabino-heptonate 7-phosphate + Orthophosphate (R01826, EC 2.5.1.54). Catalysed by 3-deoxy-7-phosphoheptulonate synthase: ABZJ_01853, ABZJ_02199.
2) 2-Dehydro-3-deoxy-D-arabino-heptonate 7-phosphate => 3-Dehydroquinate. 2-Dehydro-3-deoxy-D-arabino-heptonate 7-phosphate <=> 3-Dehydroquinate + Orthophosphate (R03083, EC 4.2.3.4). Catalysed by 3-dehydroquinate synthase: ABZJ_03573.
3) 3-Dehydroquinate => 3-Dehydroshikimate. 3-Dehydroquinate <=> 3-Dehydroshikimate + H2O (R03084, EC 4.2.1.10). Catalysed by 3-dehydroquinate dehydratase I: ABZJ_02175; 3-dehydroquinate dehydratase II: aroQ (ABZJ_02317).
4) 3-Dehydroshikimate => Shikimate. Shikimate + NADP+ <=> 3-Dehydroshikimate + NADPH + H+ (R02413, EC 1.1.1.25). Catalysed by shikimate dehydrogenase: ABZJ_03492.
5) Shikimate => Shikimate 3-phosphate. ATP + Shikimate <=> ADP + Shikimate 3-phosphate (R02412, EC 2.7.1.71). Catalysed by shikimate kinase: aroK (ABZJ_03574).
6) Shikimate 3-phosphate => 5-O-(1-Carboxyvinyl)-3-phosphoshikimate. Phosphoenolpyruvate + Shikimate 3-phosphate <=> Orthophosphate + 5-O-(1-Carboxyvinyl)-3-phosphoshikimate (R03460, EC 2.5.1.19). Catalysed by cyclohexadieny/prephenate dehydrogenase / 3-phosphoshikimate 1-carboxyvinyltransferase: ABZJ_02666.
7) 5-O-(1-Carboxyvinyl)-3-phosphoshikimate => Chorismate. 5-O-(1-Carboxyvinyl)-3-phosphoshikimate <=> Chorismate + Orthophosphate (R01714, EC 4.2.3.5). Catalysed by chorismate synthase: ABZJ_01895.

Reaction sequence 4 (genes listed for only part of it)
1) 5-Phospho-alpha-D-ribose 1-diphosphate => 1-(5-Phospho-D-ribosyl)-ATP. 1-(5-Phospho-D-ribosyl)-ATP + Diphosphate <=> ATP + 5-Phospho-alpha-D-ribose 1-diphosphate (R01071, EC 2.4.2.17). Catalysed by ATP phosphoribosyltransferase: ABZJ_00665; ATP phosphoribosyltransferase regulatory subunit: ABZJ_01315.
2) 1-(5-Phospho-D-ribosyl)-ATP => Phosphoribosyl-AMP. 1-(5-Phospho-D-ribosyl)-ATP + H2O <=> Phosphoribosyl-AMP + Diphosphate (R04035, EC 3.6.1.31). Catalysed by phosphoribosyl-AMP cyclohydrolase / phosphoribosyl-ATP pyrophosphohydrolase: ABZJ_00387.
3) Phosphoribosyl-AMP => 5-(5-Phospho-D-ribosylaminoformimino)-1-(5-phosphoribosyl)-imidazole-4-carboxamide. Phosphoribosyl-AMP + H2O <=> 5-(5-Phospho-D-ribosylaminoformimino)-1-(5-phosphoribosyl)-imidazole-4-carboxamide (R04037, EC 3.5.4.19). Catalysed by phosphoribosyl-AMP cyclohydrolase / phosphoribosyl-ATP pyrophosphohydrolase: ABZJ_00387.
4) 5-(5-Phospho-D-ribosylaminoformimino)-1-(5-phosphoribosyl)-imidazole-4-carboxamide <=> N-(5'-Phospho-D-1'-ribulosylformimino)-5-amino-1-(5''-phospho-D-ribosyl)-4-imidazolecarboxamide (R04640, EC 5.3.1.16). Catalysed by phosphoribosylformimino-5-aminoimidazole carboxamide ribotide isomerase: hisA (ABZJ_03626).
5) N-(5'-Phospho-D-1'-ribulosylformimino)-5-amino-1-(5''-phospho-D-ribosyl)-4-imidazolecarboxamide => D-erythro-1-(Imidazol-4-yl)glycerol 3-phosphate. N-(5'-Phospho-D-1'-ribulosylformimino)-5-amino-1-(5''-phospho-D-ribosyl)-4-imidazolecarboxamide + L-Glutamine <=> D-erythro-1-(Imidazol-4-yl)glycerol 3-phosphate + 1-(5'-Phosphoribosyl)-5-amino-4-imidazolecarboxamide + L-Glutamate (R04558, EC 4.3.2.10). Catalysed by imidazole glycerol-phosphate synthase subunit HisF: ABZJ_03633; imidazole glycerol-phosphate synthase subunit HisH: hisH (ABZJ_03623).
6) D-erythro-1-(Imidazol-4-yl)glycerol 3-phosphate => 3-(Imidazol-4-yl)-2-oxopropyl phosphate. D-erythro-1-(Imidazol-4-yl)glycerol 3-phosphate <=> 3-(Imidazol-4-yl)-2-oxopropyl phosphate + H2O (R03457, EC 4.2.1.19). Catalysed by imidazoleglycerol-phosphate dehydratase: hisB (ABZJ_03622).
7) 3-(Imidazol-4-yl)-2-oxopropyl phosphate => L-Histidinol phosphate. L-Histidinol phosphate + 2-Oxoglutarate <=> 3-(Imidazol-4-yl)-2-oxopropyl phosphate + L-Glutamate (R03243, EC 2.6.1.9). Catalysed by histidinol-phosphate aminotransferase: ABZJ_00667.
8) L-Histidinol phosphate => L-Histidinol. Reaction R03013. No gene is listed for this step.
9) L-Histidinol => L-Histidinal. L-Histidinol + NAD+ <=> L-Histidinal + NADH + H+ (R03012, EC 1.1.1.23). Catalysed by histidinol dehydrogenase: hisD (ABZJ_00666).
10) L-Histidinal => L-Histidine. L-Histidinal + H2O + NAD+ <=> L-Histidine + NADH + H+ (R01163, EC 1.1.1.23). Catalysed by histidinol dehydrogenase: hisD.

Reaction sequence 5
1) Chorismate => Anthranilate. Chorismate + Ammonia <=> Anthranilate + Pyruvate + H2O (R00985, EC 4.1.3.27). Catalysed by anthranilate synthase component I: trpE (ABZJ_00322); anthranilate synthase component II: ABZJ_02746. Alternatively: Chorismate + L-Glutamine <=> Anthranilate + Pyruvate + L-Glutamate (R00986, EC 4.1.3.27). Catalysed by anthranilate synthase component I: trpE; anthranilate synthase component II: ABZJ_02746.
2) Anthranilate => N-(5-Phospho-D-ribosyl)anthranilate. N-(5-Phospho-D-ribosyl)anthranilate + Diphosphate <=> Anthranilate + 5-Phospho-alpha-D-ribose 1-diphosphate (R01073, EC 2.4.2.18). Catalysed by anthranilate phosphoribosyltransferase: trpD (ABZJ_02749).
3) N-(5-Phospho-D-ribosyl)anthranilate <=> 1-(2-Carboxyphenylamino)-1-deoxy-D-ribulose 5-phosphate (R03509, EC 5.3.1.24). Catalysed by phosphoribosylanthranilate isomerase: ABZJ_03307.
4) 1-(2-Carboxyphenylamino)-1-deoxy-D-ribulose 5-phosphate => Indoleglycerol phosphate. 1-(2-Carboxyphenylamino)-1-deoxy-D-ribulose 5-phosphate <=> Indoleglycerol phosphate + CO2 + H2O (R03508, EC 4.1.1.48). Catalysed by indole-3-glycerol phosphate synthase: ABZJ_02750.
5) Indoleglycerol phosphate => L-Tryptophan. L-Serine + Indoleglycerol phosphate <=> L-Tryptophan + D-Glyceraldehyde 3-phosphate + H2O (R02722, EC 4.2.1.20). Catalysed by tryptophan synthase alpha chain: ABZJ_03300; tryptophan synthase beta chain: trpB (ABZJ_01893), trpB (ABZJ_03306).

Reaction sequence 6
1) L-Aspartate => 4-Phospho-L-aspartate. Reaction R00480 (ABZJ_01311), as in step 1 of reaction sequence 2.
2) 4-Phospho-L-aspartate => L-Aspartate 4-semialdehyde. Reaction R02291 (asd), as in step 2 of reaction sequence 2.
3) L-Aspartate 4-semialdehyde => L-Homoserine. L-Homoserine + NAD+ <=> L-Aspartate 4-semialdehyde + NADH + H+ (R01773, EC 1.1.1.3). Catalysed by homoserine dehydrogenase: ABZJ_00289, ABZJ_01911. Alternatively: L-Homoserine + NADP+ <=> L-Aspartate 4-semialdehyde + NADPH + H+ (R01775, EC 1.1.1.3). Catalysed by homoserine dehydrogenase: ABZJ_00289, ABZJ_01911.
4) L-Homoserine => O-Phospho-L-homoserine. ATP + L-Homoserine <=> ADP + O-Phospho-L-homoserine (R01771, EC 2.7.1.39). Catalysed by phosphoserine / homoserine phosphotransferase: thrH (ABZJ_03207); homoserine kinase type II: ABZJ_03632.
5) O-Phospho-L-homoserine => L-Threonine. O-Phospho-L-homoserine + H2O <=> L-Threonine + Orthophosphate (R01466, EC 4.2.3.1). Catalysed by threonine synthase: ABZJ_00288.

Reaction sequence 7
1) L-Glutamate => N-Acetyl-L-glutamate. Acetyl-CoA + L-Glutamate <=> CoA + N-Acetyl-L-glutamate (R00259, EC 2.3.1.1). Catalysed by glutamate N-acetyltransferase / amino-acid N-acetyltransferase: argJ (ABZJ_00691); amino-acid N-acetyltransferase: ABZJ_00054.
2) N-Acetyl-L-glutamate => N-Acetyl-L-glutamate 5-phosphate. ATP + N-Acetyl-L-glutamate <=> ADP + N-Acetyl-L-glutamate 5-phosphate (R02649, EC 2.7.2.8). Catalysed by acetylglutamate kinase: argB (ABZJ_00879).
3) N-Acetyl-L-glutamate 5-phosphate => N-Acetyl-L-glutamate 5-semialdehyde. N-Acetyl-L-glutamate 5-semialdehyde + Orthophosphate + NADP+ <=> N-Acetyl-L-glutamate 5-phosphate + NADPH + H+ (R03443, EC 1.2.1.38). Catalysed by N-acetyl-gamma-glutamyl-phosphate reductase: ABZJ_02204.
4) N-Acetyl-L-glutamate 5-semialdehyde => N-Acetylornithine. N-Acetylornithine + 2-Oxoglutarate <=> N-Acetyl-L-glutamate 5-semialdehyde + L-Glutamate (R02283, EC 2.6.1.11). Catalysed by acetylornithine/N-succinyldiaminopimelate aminotransferase: ABZJ_02232.
5) N-Acetylornithine => L-Ornithine. N-Acetylornithine + L-Glutamate <=> L-Ornithine + N-Acetyl-L-glutamate (R02282, EC 2.3.1.35). Catalysed by glutamate N-acetyltransferase / amino-acid N-acetyltransferase: argJ.

Reaction sequence 8
1) D-Fructose 6-phosphate + D-Glyceraldehyde 3-phosphate <=> D-Erythrose 4-phosphate + D-Xylulose 5-phosphate (R01067, EC 2.2.1.1). Catalysed by transketolase: ABZJ_01072, ABZJ_01073, tkt (ABZJ_01728).
2) D-Erythrose 4-phosphate + D-Fructose 6-phosphate <=> Sedoheptulose 7-phosphate + D-Glyceraldehyde 3-phosphate. Sedoheptulose 7-phosphate + D-Glyceraldehyde 3-phosphate <=> D-Erythrose 4-phosphate + D-Fructose 6-phosphate (R08575, EC 2.2.1.2). Catalysed by transaldolase: tal (ABZJ_02410).
3) Sedoheptulose 7-phosphate + D-Glyceraldehyde 3-phosphate <=> D-Ribose 5-phosphate + D-Xylulose 5-phosphate (R01641, EC 2.2.1.1). Catalysed by transketolase: ABZJ_01072, ABZJ_01073, tkt.
4) D-Xylulose 5-phosphate <=> D-Ribulose 5-phosphate. D-Ribulose 5-phosphate <=> D-Xylulose 5-phosphate (R01529, EC 5.1.3.1). Catalysed by ribulose-phosphate 3-epimerase: ABZJ_00683.
5) D-Ribulose 5-phosphate <=> D-Ribose 5-phosphate. D-Ribose 5-phosphate <=> D-Ribulose 5-phosphate (R01056, EC 5.3.1.6). Catalysed by ribose 5-phosphate isomerase A: ABZJ_02208.

Reaction sequence 9
1) 3-Phospho-D-glycerate <=> 3-Phosphonooxypyruvate. 3-Phospho-D-glycerate + NAD+ <=> 3-Phosphonooxypyruvate + NADH + H+ (R01513, EC 1.1.1.95). Catalysed by D-3-phosphoglycerate dehydrogenase / 2-oxoglutarate reductase: ABZJ_02076, ABZJ_03537.
2) 3-Phosphonooxypyruvate <=> O-Phospho-L-serine. O-Phospho-L-serine + 2-Oxoglutarate <=> 3-Phosphonooxypyruvate + L-Glutamate (R04173, EC 2.6.1.52). Catalysed by phosphoserine aminotransferase: serC (ABZJ_03044).
3) O-Phospho-L-serine => L-Serine. O-Phospho-L-serine + H2O <=> L-Serine + Orthophosphate (R00582, EC 3.1.3.3). Catalysed by phosphoserine phosphatase: serB (ABZJ_03776); phosphoserine / homoserine phosphotransferase: thrH.

Reaction sequence 10
1) Chorismate <=> Prephenate (R01715, EC 5.4.99.5). Catalysed by chorismate mutase: ABZJ_02439; chorismate mutase / prephenate dehydratase: pheA (ABZJ_02667).
2) Prephenate => Phenylpyruvate. Prephenate <=> Phenylpyruvate + H2O + CO2 (R01373, EC 4.2.1.51). Catalysed by chorismate mutase / prephenate dehydratase: pheA.
3) Phenylpyruvate => L-Phenylalanine. L-Phenylalanine + 2-Oxoglutarate <=> Phenylpyruvate + L-Glutamate (R00694, EC 2.6.1.1, 2.6.1.57, 2.6.1.9). Catalysed by aspartate aminotransferase: ABZJ_02969; histidinol-phosphate aminotransferase: ABZJ_00667; aromatic-amino-acid transaminase: ABZJ_00103.

Reaction sequence 11
1) Chorismate => Prephenate. Reaction R01715 (ABZJ_02439, pheA), as in step 1 of reaction sequence 10.
2) Prephenate => L-Arogenate. Oxaloacetate + L-Arogenate <=> L-Aspartate + Prephenate (R01731, EC 2.6.1.57). Catalysed by aromatic-amino-acid transaminase: ABZJ_00103.
3) L-Arogenate => L-Tyrosine. L-Arogenate + NAD+ <=> L-Tyrosine + CO2 + NADH + H+ (R00732, EC 1.3.1.43). Catalysed by cyclohexadieny/prephenate dehydrogenase / 3-phosphoshikimate 1-carboxyvinyltransferase: ABZJ_02666.

Reaction sequence 12
1) Oxaloacetate + Acetyl-CoA => Citrate. Citrate + CoA <=> Acetyl-CoA + H2O + Oxaloacetate (R00351, EC 2.3.3.1, 2.3.3.5). Catalysed by citrate synthase: ABZJ_03141; 2-methylcitrate synthase: ABZJ_00106.
2) Citrate => Isocitrate. Citrate <=> cis-Aconitate + H2O (R01325, EC 4.2.1.3). Catalysed by aconitate hydratase: acnA (ABZJ_00595); aconitate hydratase 2 / 2-methylisocitrate dehydratase: ABZJ_02481. Then: Isocitrate <=> cis-Aconitate + H2O (R01900, EC 4.2.1.3). Catalysed by aconitate hydratase: acnA; aconitate hydratase 2 / 2-methylisocitrate dehydratase: ABZJ_02481. Alternatively: Citrate <=> Isocitrate (R01324, EC 4.2.1.3). Catalysed by aconitate hydratase: acnA; aconitate hydratase 2 / 2-methylisocitrate dehydratase: ABZJ_02481.
3) Isocitrate => 2-Oxoglutarate. Isocitrate + NADP+ <=> Oxalosuccinate + NADPH + H+ (R01899, EC 1.1.1.42). Catalysed by isocitrate dehydrogenase: ABZJ_02933, ABZJ_02935. Then: Oxalosuccinate <=> 2-Oxoglutarate + CO2 (R00268, EC 1.1.1.42). Catalysed by isocitrate dehydrogenase: ABZJ_02933, ABZJ_02935. Alternatively: Isocitrate + NADP+ <=> 2-Oxoglutarate + CO2 + NADPH + H+ (R00267, EC 1.1.1.42). Catalysed by isocitrate dehydrogenase: ABZJ_02933, ABZJ_02935.

Reaction sequence 13
1) L-Glutamate => L-Glutamyl 5-phosphate. ATP + L-Glutamate <=> ADP + L-Glutamyl 5-phosphate (R00239, EC 2.7.2.11). Catalysed by glutamate 5-kinase: ABZJ_02958.
2) L-Glutamyl 5-phosphate => L-Glutamate 5-semialdehyde. L-Glutamate 5-semialdehyde + Orthophosphate + NADP+ <=> L-Glutamyl 5-phosphate + NADPH + H+ (R03313, EC 1.2.1.41). Catalysed by glutamate-5-semialdehyde dehydrogenase: ABZJ_00531.
3) L-Glutamate 5-semialdehyde => (S)-1-Pyrroline-5-carboxylate. L-Glutamate 5-semialdehyde <=> (S)-1-Pyrroline-5-carboxylate + H2O (R03314). Non-enzymatic.
4) (S)-1-Pyrroline-5-carboxylate => L-Proline. L-Proline + NADP+ <=> (S)-1-Pyrroline-5-carboxylate + NADPH + H+ (R01251, EC 1.5.1.2). Catalysed by pyrroline-5-carboxylate reductase: ABZJ_00647, ABZJ_01372.

Reaction sequence 14
1) Carbamoyl phosphate + L-Ornithine => L-Citrulline. Carbamoyl phosphate + L-Ornithine <=> Orthophosphate + L-Citrulline (R01398, EC 2.1.3.3). Catalysed by ornithine carbamoyltransferase: argF (ABZJ_02286).
2) L-Citrulline + L-Aspartate => N-(L-Arginino)succinate. ATP + L-Citrulline + L-Aspartate <=> AMP + Diphosphate + N-(L-Arginino)succinate (R01954, EC 6.3.4.5). Catalysed by argininosuccinate synthase: ABZJ_01254.
3) N-(L-Arginino)succinate => L-Arginine + Fumarate. N-(L-Arginino)succinate <=> Fumarate + L-Arginine (R01086, EC 4.3.2.1). Catalysed by argininosuccinate lyase: argH (ABZJ_00309).

Reaction sequence 15
1) L-Serine => O-Acetyl-L-serine. L-Serine + Acetyl-CoA <=> O-Acetyl-L-serine + CoA (R00586, EC 2.3.1.30). Catalysed by serine O-acetyltransferase: ABZJ_01608, cysE (ABZJ_01662).
2) O-Acetyl-L-serine + Hydrogen sulfide => L-Cysteine. O-Acetyl-L-serine + Hydrogen sulfide <=> L-Cysteine + Acetate (R00897, EC 2.5.1.47). Catalysed by cysteine synthase: cysK (ABZJ_00200).

Reaction sequence 16 (genes listed for only part of it)
1) L-Aspartate => 4-Phospho-L-aspartate. Reaction R00480 (ABZJ_01311), as in step 1 of reaction sequence 2.
2) 4-Phospho-L-aspartate => L-Aspartate 4-semialdehyde. Reaction R02291 (asd), as in step 2 of reaction sequence 2.
3) L-Aspartate 4-semialdehyde => L-Homoserine. Reaction R01773 (ABZJ_00289, ABZJ_01911), as in step 3 of reaction sequence 6. Alternatively: Reaction R01775 (ABZJ_00289, ABZJ_01911), as in step 3 of reaction sequence 6.
4) L-Homoserine => O-Succinyl-L-homoserine. Succinyl-CoA + L-Homoserine <=> CoA + O-Succinyl-L-homoserine (R01777, EC 2.3.1.46). Catalysed by homoserine O-acetyltransferase/O-succinyltransferase: ABZJ_00513.
5) O-Succinyl-L-homoserine => L-Cystathionine. Reaction R03260. No gene is listed for this step.
6) From the product of step 3: L-Homoserine => O-Phospho-L-homoserine. Reaction R01771 (thrH, ABZJ_03632), as in step 4 of reaction sequence 6.
7) O-Phospho-L-homoserine => L-Cystathionine. Reaction R13363. No gene is listed for this step.
8) L-Cystathionine => L-Homocysteine. L-Cystathionine + H2O <=> L-Homocysteine + Ammonia + Pyruvate (R01286, EC 4.4.1.13). Catalysed by cysteine-S-conjugate beta-lyase: ABZJ_03464.
9) L-Homocysteine => L-Methionine. 5-Methyltetrahydrofolate + L-Homocysteine <=> Tetrahydrofolate + L-Methionine (R00946, EC 2.1.1.13). Catalysed by 5-methyltetrahydrofolate--homocysteine methyltransferase: ABZJ_01074. Alternatively: 5-Methyltetrahydropteroyltri-L-glutamate + L-Homocysteine <=> Tetrahydropteroyltri-L-glutamate + L-Methionine (R04405, EC 2.1.1.14). Catalysed by 5-methyltetrahydropteroyltriglutamate--homocysteine methyltransferase: ABZJ_00712.

Reaction sequence 17 (genes listed for only part of it)
1) Glycerone phosphate <=> D-Glyceraldehyde 3-phosphate. D-Glyceraldehyde 3-phosphate <=> Glycerone phosphate (R01015, EC 5.3.1.1). Catalysed by triosephosphate isomerase (TIM): ABZJ_00374.
2) D-Glyceraldehyde 3-phosphate <=> 3-Phospho-D-glyceroyl phosphate. D-Glyceraldehyde 3-phosphate + Orthophosphate + NAD+ <=> 3-Phospho-D-glyceroyl phosphate + NADH + H+ (R01061, EC 1.2.1.12). Catalysed by glyceraldehyde 3-phosphate dehydrogenase (phosphorylating): ABZJ_01313, ABZJ_02962.
3) 3-Phospho-D-glyceroyl phosphate <=> 3-Phospho-D-glycerate. ATP + 3-Phospho-D-glycerate <=> ADP + 3-Phospho-D-glyceroyl phosphate (R01512, EC 2.7.2.3). Catalysed by phosphoglycerate kinase: pgk (ABZJ_01752).
4) 3-Phospho-D-glycerate <=> 2-Phospho-D-glycerate. 2-Phospho-D-glycerate <=> 3-Phospho-D-glycerate (R01518, EC 5.4.2.12). Catalysed by 2,3-bisphosphoglycerate-independent phosphoglycerate mutase: ABZJ_00282.
5) 2-Phospho-D-glycerate <=> Phosphoenolpyruvate. 2-Phospho-D-glycerate <=> Phosphoenolpyruvate + H2O (R00658, EC 4.2.1.11). Catalysed by enolase 1/2/3: ABZJ_02188.
6) Phosphoenolpyruvate => Pyruvate. Reaction R00200. No gene is listed for this step.

Reaction sequence 18
1) Chorismate => Prephenate. Reaction R01715 (ABZJ_02439, pheA), as in step 1 of reaction sequence 10.
2) Prephenate => 3-(4-Hydroxyphenyl)pyruvate. Prephenate + NAD+ <=> 3-(4-Hydroxyphenyl)pyruvate + CO2 + NADH + H+ (R01728, EC 1.3.1.12). Catalysed by cyclohexadieny/prephenate dehydrogenase / 3-phosphoshikimate 1-carboxyvinyltransferase: ABZJ_02666.
3) 3-(4-Hydroxyphenyl)pyruvate => L-Tyrosine. L-Tyrosine + 2-Oxoglutarate <=> 3-(4-Hydroxyphenyl)pyruvate + L-Glutamate (R00734, EC 2.6.1.1, 2.6.1.57, 2.6.1.9). Catalysed by aspartate aminotransferase: ABZJ_02969; histidinol-phosphate aminotransferase: ABZJ_00667; aromatic-amino-acid transaminase: ABZJ_00103.

Reaction sequence 19 (genes listed for only part of it)
1) Pyruvate => (R)-2-Methylmalate. Reaction R07399. No gene is listed for this step.
2) (R)-2-Methylmalate => 2-Methylmaleate. (R)-2-Methylmalate <=> 2-Methylmaleate + H2O (R03896, EC 4.2.1.35). Catalysed by 3-isopropylmalate/(R)-2-methylmalate dehydratase large subunit: leuC (ABZJ_00456); 3-isopropylmalate/(R)-2-methylmalate dehydratase small subunit: leuD (ABZJ_00457).
3) 2-Methylmaleate => D-erythro-3-Methylmalate. 2-Methylmaleate + H2O <=> D-erythro-3-Methylmalate (R03898, EC 4.2.1.35). Catalysed by 3-isopropylmalate/(R)-2-methylmalate dehydratase large subunit: leuC; 3-isopropylmalate/(R)-2-methylmalate dehydratase small subunit: leuD.
4) D-erythro-3-Methylmalate => 2-Oxobutanoate. 2-Oxobutanoate + CO2 + NADH + H+ <=> D-erythro-3-Methylmalate + NAD+ (R00994, EC 1.1.1.85). Catalysed by 3-isopropylmalate dehydrogenase: leuB (ABZJ_00459).

Further reactions
  L-Threonine => 2-Oxobutanoate. L-Threonine <=> 2-Oxobutanoate + Ammonia (R00996, EC 4.3.1.19). Catalysed by threonine dehydratase: ilvA (ABZJ_02209), ABZJ_03225.
  L-Methionine => S-Adenosyl-L-methionine. Orthophosphate + Diphosphate + S-Adenosyl-L-methionine <=> ATP + L-Methionine + H2O (R00177, EC 2.5.1.6). Catalysed by S-adenosylmethionine synthetase: ABZJ_01726.
  S-Adenosyl-L-homocysteine => S-Ribosyl-L-homocysteine. S-Adenosyl-L-homocysteine + H2O <=> S-Ribosyl-L-homocysteine + Adenine (R00194, EC 3.2.2.9). Catalysed by adenosylhomocysteine nucleosidase: ABZJ_00047, ABZJ_00782.
  D-Fructose 1,6-bisphosphate <=> D-Glyceraldehyde 3-phosphate. D-Fructose 1,6-bisphosphate <=> Glycerone phosphate + D-Glyceraldehyde 3-phosphate (R01068, EC 4.1.2.13). Catalysed by fructose-bisphosphate aldolase, class II: ABZJ_01754.
  L-Arogenate => L-Phenylalanine. L-Arogenate <=> L-Phenylalanine + H2O + CO2 (R00691, EC 4.2.1.51). Catalysed by chorismate mutase / prephenate dehydratase: pheA.
  D-Ribose 5-phosphate => 5-Phospho-alpha-D-ribose 1-diphosphate. ATP + D-Ribose 5-phosphate <=> AMP + 5-Phospho-alpha-D-ribose 1-diphosphate (R01049, EC 2.7.6.1). Catalysed by ribose-phosphate pyrophosphokinase: ABZJ_00829, ABZJ_02050.
  L-Aspartate 4-semialdehyde => L-2,4-Diaminobutanoate. L-Glutamate + L-Aspartate 4-semialdehyde <=> 2-Oxoglutarate + L-2,4-Diaminobutanoate (R06977, EC 2.6.1.76). Catalysed by diaminobutyrate-2-oxoglutarate transaminase: ABZJ_02908.
  3-Methyl-2-oxobutanoic acid => alpha-Isopropylmalate. alpha-Isopropylmalate + CoA <=> Acetyl-CoA + 3-Methyl-2-oxobutanoic acid + H2O (R01213, EC 2.3.3.13). Catalysed by 2-isopropylmalate synthase: leuA (ABZJ_00514).
  alpha-Isopropylmalate => (2R,3S)-3-Isopropylmalate. (2R,3S)-3-Isopropylmalate <=> alpha-Isopropylmalate (R10170, EC 4.2.1.33). Catalysed by 3-isopropylmalate/(R)-2-methylmalate dehydratase large subunit: leuC; 3-isopropylmalate/(R)-2-methylmalate dehydratase small subunit: leuD.
  (2R,3S)-3-Isopropylmalate => 4-Methyl-2-oxopentanoate. (2R,3S)-3-Isopropylmalate + NAD+ <=> 4-Methyl-2-oxopentanoate + CO2 + NADH + H+ (R10052, EC 1.1.1.85). Catalysed by 3-isopropylmalate dehydrogenase: leuB.
  L-Aspartate <=> Oxaloacetate. L-Aspartate + 2-Oxoglutarate <=> Oxaloacetate + L-Glutamate (R00355, EC 2.6.1.1). Catalysed by aspartate aminotransferase: ABZJ_02969.
  L-Glutamate => L-Glutamine. ATP + L-Glutamate + Ammonia <=> ADP + Orthophosphate + L-Glutamine (R00253, EC 6.3.1.2). Catalysed by glutamine synthetase: glnA (ABZJ_02743).
  L-Glutamine => L-Glutamate. 2 L-Glutamate + NADP+ <=> L-Glutamine + 2-Oxoglutarate + NADPH + H+ (R00114, EC 1.4.1.13). Catalysed by glutamate synthase (NADPH) large chain: ABZJ_03571; glutamate synthase (NADPH) small chain: ABZJ_03570.
  Glycine <=> L-Serine. 5,10-Methylenetetrahydrofolate + Glycine + H2O <=> Tetrahydrofolate + L-Serine (R00945, EC 2.1.2.1). Catalysed by glycine hydroxymethyltransferase: ABZJ_02699.
  L-Serine => Pyruvate. L-Serine <=> Pyruvate + Ammonia (R00220, EC 4.3.1.17, 4.3.1.19). Catalysed by L-serine dehydratase: ABZJ_01496; threonine dehydratase: ilvA, ABZJ_03225.
  2-Oxoglutarate <=> L-Glutamate. L-Alanine + 2-Oxoglutarate <=> Pyruvate + L-Glutamate (R00258, EC 2.6.1.2). Catalysed by alanine-synthesizing transaminase: ABZJ_01667.
  (S)-1-Pyrroline-5-carboxylate => L-Proline. L-Proline + NAD+ <=> (S)-1-Pyrroline-5-carboxylate + NADH + H+ (R01248, EC 1.5.1.2). Catalysed by pyrroline-5-carboxylate reductase: ABZJ_00647, ABZJ_01372.
  O-Phospho-L-serine => L-Cysteine. O-Phospho-L-serine + Hydrogen sulfide <=> L-Cysteine + Orthophosphate (R07274, EC 2.5.1.47). Catalysed by cysteine synthase: cysK.
  O-Acetyl-L-serine => S-Sulfo-L-cysteine. O-Acetyl-L-serine + Thiosulfate <=> S-Sulfo-L-cysteine + Acetate (R03132, EC 2.5.1.144). Catalysed by S-sulfo-L-cysteine synthase (O-acetyl-L-serine-dependent): cysM (ABZJ_00614).
  L-Histidinol => L-Histidine. L-Histidinol + 2 NAD+ + H2O <=> L-Histidine + 2 NADH + 2 H+ (R01158, EC 1.1.1.23). Catalysed by histidinol dehydrogenase: hisD.
  L-Leucine <=> 4-Methyl-2-oxopentanoate. L-Leucine + 2-Oxoglutarate <=> 4-Methyl-2-oxopentanoate + L-Glutamate (R01090, EC 2.6.1.42). Catalysed by branched-chain amino acid aminotransferase: ABZJ_03339.

This pathway is Biosynthesis of amino acids - Acinetobacter baumannii MDR-ZJ06.
KEGG pathway abz01230
Class: Pathway map

Modules complete in this genome
  Valine/isoleucine biosynthesis, pyruvate => valine / 2-oxobutanoate => isoleucine (M00019)
  Serine biosynthesis, glycerate-3P => serine (M00020)
  Cysteine biosynthesis, serine => cysteine (M00021)
  Shikimate pathway, phosphoenolpyruvate + erythrose-4P => chorismate (M00022)
  Tryptophan biosynthesis, chorismate => tryptophan (M00023)
  Phenylalanine biosynthesis, chorismate => phenylpyruvate => phenylalanine (M00024)
  Histidine biosynthesis, PRPP => histidine (M00026)
  Ornithine biosynthesis, glutamate => ornithine (M00028)
  Tyrosine biosynthesis, chorismate => arogenate => tyrosine (M00040)
  Citrate cycle, first carbon oxidation, oxaloacetate => 2-oxoglutarate (M00010)
  PRPP biosynthesis, ribose-5P => PRPP (M00005)
  Pentose phosphate pathway, non-oxidative phase, fructose-6P => ribose-5P (M00007)
  Proline biosynthesis, glutamate => proline (M00015)
  Lysine biosynthesis, succinyl-DAP pathway, aspartate => lysine (M00016)
  Threonine biosynthesis, aspartate => homoserine => threonine (M00018)
  Isoleucine biosynthesis, threonine => 2-oxobutanoate => isoleucine (M00570)
  Leucine biosynthesis, 2-oxoisovalerate => 2-oxoisocaproate (M00432)
  Arginine biosynthesis, ornithine => arginine (M00844)
